RNA polymerase - Acidovorax sp. JMULE5
KEGG pathway aciv03020
Organism: Acidovorax sp. JMULE5 (Prokaryotes > Bacteria > Betaproteobacteria > Acidovorax)
The steps and any description are KEGG's general ones. This genome's genes are matched to them by orthology.
Only part of this genome's gene assignments is listed here.
Class: Genetic Information Processing > Transcription

## Genes
- rpoB (EXV95_18685): DNA-directed RNA polymerase subunit beta [K03043; EC 2.7.7.6]
- rpoC (EXV95_18690): DNA-directed RNA polymerase subunit beta' [K03046; EC 2.7.7.6]
- EXV95_22610: DNA-directed RNA polymerase subunit omega [K03060; EC 2.7.7.6]
